De Novo Triacylglycerol Biosynthesis TG(i-20:0/19:0/16:0) (SMP0040074, PW040978)

Organism: Homo sapiens
Category: Metabolic

Summary
A triglyceride (TG, triacylglycerol, TAG, or triacylglyceride) is an ester derived from glycerol and three fatty acids. Triglycerides are the main constituents of body fat in humans and other animals, as well as vegetable fat. They are also present in the blood to enable the bidirectional transference of adipose fat and blood glucose from the liver, and are a major component of human skin oils. (Wikipedia) De novo biosynthesis of triglycerides is also known as the phosphatidic acid pathway, and it is mainly associated with the liver and adipose tissue. All membrane-localized enzymes are coloured dark green in the image. First, dihydroxyacetone phosphate (or glycerone phosphate) from glycolysis is used by the cytosolic enzyme glycerol-3-phosphate dehydrogenase [NAD(+)] to synthesize sn-glycerol 3-phosphate. Second, the mitochondrial outer membrane enzyme glycerol-3-phosphate acyltransferase esterifies an acyl-group to the sn-1 position of sn-glycerol 3-phosphate to form 1-acyl-sn-glycerol 3-phosphate (lysophosphatidic acid or LPA). The next three steps are localized to the endoplasmic reticulum membrane. The enzyme 1-acyl-sn-glycerol-3-phosphate acyltransferase converts LPA into phosphatidic acid (1,2-diacyl-sn-glycerol 3-phosphate) by esterifying an acyl-group to the sn-2 position of the glycerol backbone. Next, magnesium-dependent phosphatidate phosphatase catalyzes the conversion of phosphatidic acid into diacylglycerol. Last, the enzyme diacylglycerol O-acyltransferase synthesizes triacylglycerol from diacylglycerol and a fatty acyl-CoA.

Reactions
1. NADH + Dihydroxyacetone phosphate + Hydrogen Ion => NAD + Glycerol 3-phosphate; enzyme: Glycerol-3-phosphate dehydrogenase [NAD(+)], cytoplasmic (GPD1)
2. Isoeicosanoyl-CoA + Glycerol 3-phosphate => Coenzyme A + LPA(i-20:0/0:0); enzyme: Glycerol-3-phosphate acyltransferase 1, mitochondrial (GPAM)
3. LPA(i-20:0/0:0) + Nonadecanoyl-CoA => Coenzyme A + PA(i-20:0/19:0); enzyme: 1-acyl-sn-glycerol-3-phosphate acyltransferase alpha (AGPAT1)
4. PA(i-20:0/19:0) + Water => DG(i-20:0/19:0/0:0) + Phosphate; enzyme: Phosphatidate phosphatase LPIN1 (LPIN1)
5. Palmityl-CoA + DG(i-20:0/19:0/0:0) => Coenzyme A + TG(i-20:0/19:0/16:0); enzyme: Diacylglycerol O-acyltransferase 1 (DGAT1)

Linked pathways
Glycolysis via Dihydroxyacetone phosphate

Proteins
Glycerol-3-phosphate acyltransferase 1, mitochondrial (GPAM, Q9HCL2); Glycerol-3-phosphate dehydrogenase [NAD(+)], cytoplasmic (GPD1, P21695); 1-acyl-sn-glycerol-3-phosphate acyltransferase alpha (AGPAT1, Q99943); Diacylglycerol O-acyltransferase 1 (DGAT1, O75907); Phosphatidate phosphatase LPIN1 (LPIN1, Q14693)

Metabolites
Coenzyme A; DG(i-20:0/19:0/0:0); Dihydroxyacetone phosphate; Glycerol 3-phosphate; Hydrogen Ion; Isoeicosanoyl-CoA; LPA(i-20:0/0:0); NAD; NADH; Nonadecanoyl-CoA; PA(i-20:0/19:0); Palmityl-CoA; Phosphate; TG(i-20:0/19:0/16:0); Water

References
PMID 18238778, PMID 21873652, PMID 16214399, PMID 8944226, PMID 24549054, PMID 7772607, PMID 14702039, PMID 17974005